EMBL GEMs Lactobacillus fermentum IFO 3956: genome-scale metabolic model of Lactobacillus fermentum IFO 3956
Built automatically with CarveMe from the RefSeq genome (Machado et al. 2018, PMID 30192979).

The model has 1130 reactions, 858 metabolites and 475 genes. Metabolites by compartment: cytosol 631, extracellular space 137, periplasm 90.
The model file names no subsystems; reactions are grouped by the subsystem or pathway that their identifiers have in BiGG, VMH, KEGG or MetaCyc, so a group may be only a fragment of its pathway.

Subsystems (reactions, genes):
- Exchange and demand reactions: 138, 0
- Cell Envelope Biosynthesis: 113, 33
- Cofactor and Prosthetic Group Biosynthesis: 75, 56
- Transport: 75, 67
- Transport, Inner Membrane: 62, 30
- Alternate Carbon Metabolism: 57, 38
- Nucleotide Salvage Pathway: 57, 36
- Glycerophospholipid metabolism: 56, 7
- Transport, extracellular: 43, 21
- Membrane Lipid Metabolism: 43, 11
- Transport, Outer Membrane Porin: 29, 0
- Methionine Metabolism: 23, 10
- Purine and Pyrimidine Biosynthesis: 20, 19
- Arginine and proline metabolism: 17, 16
- Glycolysis / Gluconeogenesis: 16, 24
- Inorganic Ion Transport and Metabolism: 15, 4
- Threonine and Lysine Metabolism: 13, 13
- Valine, leucine, and isoleucine metabolism: 12, 4
- Amino acids and related molecules: 12, 11
- Cysteine Metabolism: 12, 10
- Reactions with no subsystem: 12, 10
- Histidine metabolism: 11, 13
- Folate Metabolism: 11, 7
- Tyrosine, Tryptophan, and Phenylalanine Metabolism: 10, 11
- Glycine and Serine Metabolism: 9, 8
- Membrane Metabolism: 9, 0
- Pentose phosphate pathway: 9, 8
- Pyruvate metabolism: 8, 10
- Nucleotides and nucleic acids: 8, 6
- Carbohydrates and related molecules: 8, 6
- Citric Acid Cycle: 6, 3
- Butanoate metabolism: 6, 3
- Sterol Biosynthesis: 6, 3
- Alanine and Aspartate Metabolism: 5, 9
- Nitrogen metabolism: 5, 4
- Oxidative Phosphorylation: 5, 9
- Aromatic Compound degradation: 4, 1
- Vitamins and Cofactor Biosynthesis: 4, 2
- Lipopolysaccharide Biosynthesis / Recycling: 4, 0
- Nucleotide Metabolism: 3, 3
- Methylglyoxal Metabolism: 3, 4
- Transport, Outer Membrane: 3, 0
- Starch and sucrose metabolism: 3, 3
- Membrane bioenergetics: 3, 4
- Pyrimidine metabolism: 3, 2
- Glycine, serine, alanine, and threonine metabolism: 3, 2
- Murein Biosynthesis: 3, 3
- PHAs Metabolism: 2, 0
- Lipids: 2, 0
- Murein Recycling: 2, 0
- Thiamine metabolism: 2, 1
- TCA cycle: 2, 1
- Glycerolipid metabolism: 2, 2
- Purine metabolism: 2, 1
- Aromatic Compounds Degradation, Toluene Pathway: 2, 1
- Riboflavin metabolism: 2, 3
- Polyprenyl Metabolism: 2, 1
- Fatty Acid Metabolism: 2, 0
- Energy Metabolism: 2, 0
- Central Metabolism: 2, 0
- Galactose metabolism: 2, 2
- ATP-driven transport: 2, 1
- NAD Metabolism: 2, 1
- Biomass and maintenance functions: 2, 3
- Amino Acid Metabolism: 2, 0
- Anaplerotic Reactions: 2, 3
- Respiration: 2, 2
- Benzoate degradation: 1, 1
- Urea cycle and metabolism of amino groups: 1, 0
- Aminosugars metabolism: 1, 0
- Carbohydrate Metabolism: 1, 1
- Pyruvate Met: 1, 1
- Nucleotides: 1, 1
- Purine metabolism (De novo): 1, 2
- IMP Biosynthesis: 1, 0
- beta-Alanine metabolism: 1, 0
- Urea cycle/amino group metabolism: 1, 1
- ARG transport: 1, 1
- Cellulose Metabolism: 1, 0
- Folate biosynthesis: 1, 2
- Phenylacetyl-CoA pathway: 1, 0
- Fatty acid synthesis: 1, 0
- Phosphate and sulfur: 1, 0
- Glycine, serine and threonine metabolism: 1, 0
- One carbon pool by folate: 1, 0
- Putative Transporters: 1, 1
- Glutamate metabolism: 1, 1
- Glyoxylate Metabolism: 1, 1
- Calvin cycle/Pentose phosphate pathway: 1, 0
- ICIT transport: 1, 0
- Inositol phosphate metabolism: 1, 0
- Inositol Metabolism: 1, 0
- Nicotinate and nicotinamide metabolism: 1, 2
- Nitrite metabolism: 1, 1
- Phenylalanine metabolism: 1, 0
- Propanoate metabolism: 1, 0
- CoA Biosynthesis: 1, 1
- Raffinose Metabolism: 1, 1
- Pentose and glucuronate interconversions: 1, 0
- Fructose and mannose metabolism: 1, 1
- Cofactor Metabolism: 1, 0
- Glycogen and sucrose metabolism: 1, 0
- Alanine, aspartate and glutamate metabolism: 1, 0
- Lipopolysaccharide biosynthesis: 1, 1
- Tryptophan metabolism: 1, 2

Biomass reaction Biomass reaction: 0.000215957 10-Formyltetrahydrofolate + 0.497466 L-Alanine + 0.000215957 S-Adenosyl-L-methionine + 0.286451 L-Arginine + 0.233442 L-Asparagine + 0.233442 L-Aspartate + 52.4155 ATP + 0.00504062 Calcium + 0.00504062 Chloride + 0.000557809 Coenzyme A + 9.68419e-05 Co2+ + 0.129292 CTP + 0.000686609 Cu2+ + 0.0886878 L-Cysteine + 0.0253397 DATP + 0.0261638 DCTP + 0.0261638 DGTP + 0.0253397 DTTP + 0.000215957 Flavin adenine dinucleotide oxidized + 0.00650293 Fe2+ + 0.00756142 Fe3+ + 0.254849 L-Glutamine + 0.254849 L-Glutamate + 0.59329 Glycine + 0.208303 GTP + 47.0666 H2O + 0.0917461 L-Histidine + 0.281354 L-Isoleucine + 0.189029 Potassium + 0.436303 L-Leucine + 0.332324 L-Lysine + 0.148832 L-Methionine + 0.00840103 Magnesium + 0.000215957 5,10-Methylenetetrahydrofolate + 0.000669178 Mn2+ + 9.68419e-05 Menaquinol 8 + 0.00177318 Nicotinamide adenine dinucleotide + 0.000432883 Nicotinamide adenine dinucleotide phosphate + 0.179414 L-Phenylalanine + 0.214074 L-Proline + 0.000215957 Pyridoxal 5'-phosphate + 0.000215957 Riboflavin + 0.208977 L-Serine + 0.004201 Sulfate + 0.000215957 5,6,7,8-Tetrahydrofolate + 0.000215957 Thiamine diphosphate + 0.245675 L-Threonine + 0.0550478 L-Tryptophan + 0.133541 L-Tyrosine + 0.0968419 Undecaprenyl-diphospho-N-acetylmuramoyl-(N-acetylglucosamine)-L-ala-D-glu-meso-2,6-diaminopimeloyl-D-ala-D-ala + 0.139553 UTP + 0.409798 L-Valine + 0.000330231 Zinc => 52.2462 ADP + 52.2462 H+ + 52.242 Phosphate + 0.749462 Diphosphate